# Metabolic pathways - Pipistrellus kuhlii (Kuhl's pipistrelle) (part 4 of 14)
KEGG pathway pkl01100
Organism: Pipistrellus kuhlii (Kuhl's pipistrelle) (Eukaryotes > Animals > Mammals > Chiroptera)
Projected from a reference pathway through KEGG orthologs, so not all of it need apply to this organism.

Pyrimidine degradation, uracil => beta-alanine, thymine => 3-aminoisobutanoate (module M00046, complete in this genome)
2. 5,6-Dihydrouracil <=> 3-Ureidopropionate. 5,6-Dihydrouracil + H2O <=> 3-Ureidopropionate (R02269, EC 3.5.2.2). Catalysed by dihydropyrimidinase: DPYS (118718143).
3. 3-Ureidopropionate <=> beta-Alanine. 3-Ureidopropionate + H2O <=> beta-Alanine + CO2 + Ammonia (R00905, EC 3.5.1.6). Catalysed by beta-ureidopropionase: UPB1 (118710464).
4. New starting compound: Thymine <=> (R)-5,6-Dihydrothymine. (R)-5,6-Dihydrothymine + NADP+ <=> Thymine + NADPH + H+ (R01415, EC 1.3.1.2). Catalysed by dihydropyrimidine dehydrogenase (NADP+): DPYD.
5. (R)-5,6-Dihydrothymine <=> (R)-3-Ureidoisobutyrate. (R)-5,6-Dihydrothymine + H2O <=> (R)-3-Ureidoisobutyrate (R03055, EC 3.5.2.2). Catalysed by dihydropyrimidinase: DPYS.
6. (R)-3-Ureidoisobutyrate <=> (R)-3-Amino-2-methylpropanoate. (R)-3-Ureidoisobutyrate + H2O <=> (R)-3-Amino-2-methylpropanoate + CO2 + Ammonia (R04666, EC 3.5.1.6). Catalysed by beta-ureidopropionase: UPB1.

Tyrosine degradation, tyrosine => homogentisate (module M00044, complete in this genome)
1. L-Tyrosine <=> 3-(4-Hydroxyphenyl)pyruvate. L-Tyrosine + 2-Oxoglutarate <=> 3-(4-Hydroxyphenyl)pyruvate + L-Glutamate (R00734, EC 2.6.1.1, 2.6.1.5). Catalysed by tyrosine aminotransferase: TAT; aspartate aminotransferase, cytoplasmic: GOT1 (118719389), GOT1L1 (118729716); aspartate aminotransferase, mitochondrial: GOT2 (118720406). Alternatively: L-Tyrosine + H2O + Oxygen <=> 3-(4-Hydroxyphenyl)pyruvate + Ammonia + Hydrogen peroxide (R00729, EC 1.4.3.2). Catalysed by L-amino-acid oxidase: IL4I1 (118712191), 118723116.
2. 3-(4-Hydroxyphenyl)pyruvate <=> Homogentisate. 3-(4-Hydroxyphenyl)pyruvate + Oxygen <=> Homogentisate + CO2 (R02521, EC 1.13.11.27). Catalysed by 4-hydroxyphenylpyruvate dioxygenase: HPD (118725302).
3. Homogentisate <=> 4-Maleylacetoacetate. Homogentisate + Oxygen <=> 4-Maleylacetoacetate (R02519, EC 1.13.11.5). Catalysed by homogentisate 1,2-dioxygenase: HGD (118724694).
4. 4-Maleylacetoacetate <=> 4-Fumarylacetoacetate (R03181, EC 5.2.1.2). Catalysed by maleylacetoacetate isomerase: 118711306, GSTZ1 (118714941).
5. 4-Fumarylacetoacetate <=> Acetoacetate + Fumarate. Acetoacetate + Fumarate <=> 4-Fumarylacetoacetate + H2O (R01364, EC 3.7.1.2). Catalysed by fumarylacetoacetase: FAH (118718003).

Tetrahydrobiopterin biosynthesis, GTP => BH4 (module M00842, complete in this genome)
1. GTP <=> Formamidopyrimidine nucleoside triphosphate. GTP + H2O <=> Formamidopyrimidine nucleoside triphosphate (R00428, EC 3.5.4.16). Catalysed by GTP cyclohydrolase IA: GCH1 (118717907).
2. Formamidopyrimidine nucleoside triphosphate <=> 2,5-Diaminopyrimidine nucleoside triphosphate. Formamidopyrimidine nucleoside triphosphate + H2O <=> 2,5-Diaminopyrimidine nucleoside triphosphate + Formate (R05046, EC 3.5.4.16). Catalysed by GTP cyclohydrolase IA: GCH1.
3. 2,5-Diaminopyrimidine nucleoside triphosphate <=> 2,5-Diamino-6-(5'-triphosphoryl-3',4'-trihydroxy-2'-oxopentyl)-amino-4-oxopyrimidine (R05048, EC 3.5.4.16). Catalysed by GTP cyclohydrolase IA: GCH1.
4. 2,5-Diamino-6-(5'-triphosphoryl-3',4'-trihydroxy-2'-oxopentyl)-amino-4-oxopyrimidine <=> 7,8-Dihydroneopterin 3'-triphosphate. 7,8-Dihydroneopterin 3'-triphosphate + H2O <=> 2,5-Diamino-6-(5'-triphosphoryl-3',4'-trihydroxy-2'-oxopentyl)-amino-4-oxopyrimidine (R04639, EC 3.5.4.16). Catalysed by GTP cyclohydrolase IA: GCH1.
5. 7,8-Dihydroneopterin 3'-triphosphate <=> 6-Pyruvoyltetrahydropterin. 7,8-Dihydroneopterin 3'-triphosphate <=> 6-Pyruvoyltetrahydropterin + Triphosphate (R04286, EC 4.2.3.12). Catalysed by 6-pyruvoyltetrahydropterin/6-carboxytetrahydropterin synthase: PTS (118713720).
6. 6-Pyruvoyltetrahydropterin <=> Tetrahydrobiopterin. Tetrahydrobiopterin + 2 NADP+ <=> 6-Pyruvoyltetrahydropterin + 2 NADPH + 2 H+ (R08208, EC 1.1.1.153). Catalysed by sepiapterin reductase: SPR (118717525).

Pyrimidine deoxyribonucleotide biosynthesis, UDP => dTTP (module M00938, complete in this genome)
1. UDP <=> dUDP. Reaction R02018 (RRM1, RRM2, RRM2B), as in step 7 of module M00053.
2. dUDP <=> dUTP. Reaction R02331 (NME3, NME6, NME7, NME2, 118726286, 118728875, NME4, AK9), as in step 8 of module M00053.
3. dUTP <=> dUMP. dUTP + H2O <=> dUMP + Diphosphate (R02100, EC 3.6.1.23). Catalysed by dUTP diphosphatase: DUT (118721707).
4. dUMP <=> dTMP. dUMP + 5,10-Methylenetetrahydrofolate <=> Dihydrofolate + dTMP (R02101, EC 2.1.1.45). Catalysed by thymidylate synthase: TYMS (118708103).
5. dTMP <=> dTDP. ATP + dTMP <=> ADP + dTDP (R02094, EC 2.7.4.9). Catalysed by dTMP kinase: DTYMK (118709928).
6. dTDP <=> dTTP. ATP + dTDP <=> ADP + dTTP (R02093, EC 2.7.4.6). Catalysed by nucleoside-diphosphate kinase: NME3, NME6, NME7, NME2, 118726286, 118728875, NME4; adenylate/nucleoside-diphosphate kinase: AK9.

C19-Steroid hormone biosynthesis, pregnenolone => testosterone => dihydrotestosterone (module M00976, complete in this genome)
1. Pregnenolone <=> 17alpha-Hydroxypregnenolone. Reaction R03783 (118718912), as in step 1 of module M00110.
2. 17alpha-Hydroxypregnenolone <=> Dehydroepiandrosterone. Reaction R08517 (118718912), as in step 2 of module M00110.
3. Dehydroepiandrosterone <=> Androstenedione. Reaction R01837 (118727130), as in step 3 of module M00110.
4. Androstenedione <=> Testosterone. Testosterone + NAD+ <=> Androstenedione + NADH + H+ (R01836, EC 1.1.1.239, 1.1.1.51). Catalysed by aldo-keto reductase family 1 member C3: 118702292, 118702295; 17beta-estradiol 17-dehydrogenase / 3alpha(17beta)-hydroxysteroid dehydrogenase (NAD+): HSD17B2 (118720592); 17beta-estradiol 17-dehydrogenase / 3alpha(17beta)-hydroxysteroid dehydrogenase (NAD+) / 3-oxoacyl-[acyl-carrier protein] reductase alpha subunit: HSD17B8 (118705664). Alternatively: Testosterone + NADP+ <=> Androstenedione + NADPH + H+ (R01838, EC 1.1.1.51, 1.1.1.64). Catalysed by aldo-keto reductase family 1 member C3: 118702292, 118702295; testosterone 17beta-dehydrogenase (NADP+): HSD17B3 (118732240).
5. Testosterone <=> Dihydrotestosterone. Dihydrotestosterone + NADP+ <=> Testosterone + NADPH + H+ (R02497, EC 1.3.1.22). Catalysed by 3-oxo-5-alpha-steroid 4-dehydrogenase 1: SRD5A1 (118702874); 3-oxo-5-alpha-steroid 4-dehydrogenase 2: SRD5A2 (118717139); 3-oxo-5-alpha-steroid 4-dehydrogenase 3 / polyprenol reductase: SRD5A3 (118706564).

C21-Steroid hormone biosynthesis, progesterone => cortisol/cortisone (module M00109, complete in this genome)
1. Progesterone <=> 17alpha-Hydroxyprogesterone. Progesterone + [Reduced NADPH---hemoprotein reductase] + Oxygen <=> 17alpha-Hydroxyprogesterone + [Oxidized NADPH---hemoprotein reductase] + H2O (R02211, EC 1.14.14.19). Catalysed by steroid 17alpha-monooxygenase / 17alpha-hydroxyprogesterone deacetylase: 118718912.
2. 17alpha-Hydroxyprogesterone <=> 11-Deoxycortisol. 17alpha-Hydroxyprogesterone + [Reduced NADPH---hemoprotein reductase] + Oxygen <=> 11-Deoxycortisol + [Oxidized NADPH---hemoprotein reductase] + H2O (R03326, EC 1.14.14.16). Catalysed by steroid 21-monooxygenase: 118705357.
3. 11-Deoxycortisol <=> Cortisol. 11-Deoxycortisol + 2 Reduced ferredoxin + Oxygen + 2 H+ <=> Cortisol + 2 Oxidized ferredoxin + H2O (R02843, EC 1.14.15.4). Catalysed by steroid 11beta-monooxygenase: 118718613.
4. Cortisol <=> Cortisone. Cortisol + NAD+ <=> Cortisone + NADH + H+ (R02834, EC 1.1.1.-). Catalysed by corticosteroid 11-beta-dehydrogenase isozyme 2: HSD11B2 (118720390). Alternatively: Cortisol + NADP+ <=> Cortisone + NADPH + H+ (R02836, EC 1.1.1.146). Catalysed by corticosteroid 11-beta-dehydrogenase isozyme 1: HSD11B1 (118721335), HSD11B1L (118731439).

Urea cycle (module M00029, complete in this genome)
1. Ammonia <=> Carbamoyl phosphate. 2 ATP + Ammonia + CO2 + H2O <=> 2 ADP + Orthophosphate + Carbamoyl phosphate (R00149, EC 6.3.4.16). Catalysed by carbamoyl-phosphate synthase (ammonia): CPS1 (118709020).
2. Carbamoyl phosphate + L-Ornithine <=> L-Citrulline. Carbamoyl phosphate + L-Ornithine <=> Orthophosphate + L-Citrulline (R01398, EC 2.1.3.3). Catalysed by ornithine carbamoyltransferase: OTC (118731740).
3. L-Citrulline + L-Aspartate <=> N-(L-Arginino)succinate. ATP + L-Citrulline + L-Aspartate <=> AMP + Diphosphate + N-(L-Arginino)succinate (R01954, EC 6.3.4.5). Catalysed by argininosuccinate synthase: ASS1 (118706639).
4. N-(L-Arginino)succinate <=> L-Arginine + Fumarate. N-(L-Arginino)succinate <=> Fumarate + L-Arginine (R01086, EC 4.3.2.1). Catalysed by argininosuccinate lyase: ASL (118702917).
5. L-Arginine <=> L-Ornithine + Urea. L-Arginine + H2O <=> L-Ornithine + Urea (R00551, EC 3.5.3.1). Catalysed by arginase: ARG1 (118705142), ARG2 (118716356).

Guanine ribonucleotide biosynthesis, IMP => GDP,GTP (module M00050, complete in this genome)
1. IMP <=> Xanthosine 5'-phosphate. IMP + NAD+ + H2O <=> Xanthosine 5'-phosphate + NADH + H+ (R01130, EC 1.1.1.205). Catalysed by IMP dehydrogenase: IMPDH1 (118712456), IMPDH2 (118715685).
2. Xanthosine 5'-phosphate <=> GMP. ATP + Xanthosine 5'-phosphate + Ammonia <=> AMP + Diphosphate + GMP (R01230, EC 6.3.5.2). Catalysed by GMP synthase (glutamine-hydrolysing): GMPS (118722765). Alternatively: ATP + Xanthosine 5'-phosphate + L-Glutamine + H2O <=> AMP + Diphosphate + GMP + L-Glutamate (R01231, EC 6.3.5.2). Catalysed by GMP synthase (glutamine-hydrolysing): GMPS.
3. GMP <=> GDP. ATP + GMP <=> ADP + GDP (R00332, EC 2.7.4.8). Catalysed by guanylate kinase: GUK1 (118726145).
4. GDP <=> GTP. ATP + GDP <=> ADP + GTP (R00330, EC 2.7.4.6). Catalysed by nucleoside-diphosphate kinase: NME3, NME6, NME7, NME2, 118726286, 118728875, NME4; adenylate/nucleoside-diphosphate kinase: AK9.

Pyrimidine ribonucleotide biosynthesis, UMP => UDP/UTP,CDP/CTP (module M00052, complete in this genome)
1. UMP <=> UDP. ATP + UMP <=> ADP + UDP (R00158, EC 2.7.4.14). Catalysed by UMP-CMP kinase: CMPK1 (118722880); UMP-CMP kinase 2, mitochondrial: CMPK2 (118714850).
2. UDP <=> UTP. ATP + UDP <=> ADP + UTP (R00156, EC 2.7.4.6). Catalysed by nucleoside-diphosphate kinase: NME3, NME6, NME7, NME2, 118726286, 118728875, NME4; adenylate/nucleoside-diphosphate kinase: AK9.
3. UTP <=> CTP. ATP + UTP + Ammonia <=> ADP + Orthophosphate + CTP (R00571, EC 6.3.4.2). Catalysed by CTP synthase: 118716641, CTPS2 (118719862), CTPS1 (118723571). Alternatively: ATP + UTP + L-Glutamine + H2O <=> ADP + Orthophosphate + CTP + L-Glutamate (R00573, EC 6.3.4.2). Catalysed by CTP synthase: 118716641, CTPS2, CTPS1.
4. CTP <=> CDP. ATP + CDP <=> ADP + CTP (R00570, EC 2.7.4.6). Catalysed by nucleoside-diphosphate kinase: NME3, NME6, NME7, NME2, 118726286, 118728875, NME4; adenylate/nucleoside-diphosphate kinase: AK9.

C1-unit interconversion, eukaryotes (module M00141, complete in this genome)
1. Tetrahydrofolate <=> 5,10-Methylenetetrahydrofolate. 5,10-Methylenetetrahydrofolate + Glycine + H2O <=> Tetrahydrofolate + L-Serine (R00945, EC 2.1.2.1). Catalysed by glycine hydroxymethyltransferase: SHMT1 (118726739), SHMT2 (118728912).
2. 5,10-Methylenetetrahydrofolate <=> 5,10-Methenyltetrahydrofolate. 5,10-Methylenetetrahydrofolate + NADP+ <=> 5,10-Methenyltetrahydrofolate + NADPH (R01220, EC 1.5.1.5). Catalysed by methylenetetrahydrofolate dehydrogenase (NADP+) / methenyltetrahydrofolate cyclohydrolase / formyltetrahydrofolate synthetase: MTHFD1 (118716826). Alternatively: 5,10-Methylenetetrahydrofolate + NAD+ <=> 5,10-Methenyltetrahydrofolate + NADH (R01218, EC 1.5.1.15). Catalysed by methylenetetrahydrofolate dehydrogenase(NAD+) / 5,10-methenyltetrahydrofolate cyclohydrolase: MTHFD2L (118705285), MTHFD2 (118717559).
3. 5,10-Methenyltetrahydrofolate <=> 10-Formyltetrahydrofolate. 5,10-Methenyltetrahydrofolate + H2O <=> 10-Formyltetrahydrofolate + H+ (R01655, EC 3.5.4.9). Catalysed by methylenetetrahydrofolate dehydrogenase (NADP+) / methenyltetrahydrofolate cyclohydrolase / formyltetrahydrofolate synthetase: MTHFD1; methylenetetrahydrofolate dehydrogenase(NAD+) / 5,10-methenyltetrahydrofolate cyclohydrolase: MTHFD2L, MTHFD2.
4. 10-Formyltetrahydrofolate <=> Tetrahydrofolate. Tetrahydrofolate + Formate + ATP <=> ADP + Orthophosphate + 10-Formyltetrahydrofolate (R00943, EC 6.3.4.3). Catalysed by methylenetetrahydrofolate dehydrogenase (NADP+) / methenyltetrahydrofolate cyclohydrolase / formyltetrahydrofolate synthetase: MTHFD1; monofunctional C1-tetrahydrofolate synthase, mitochondrial: MTHFD1L (118705373).

Catecholamine biosynthesis, tyrosine => dopamine => noradrenaline => adrenaline (module M00042, complete in this genome)
1. L-Tyrosine <=> 3,4-Dihydroxy-L-phenylalanine. L-Tyrosine + Oxygen <=> 3,4-Dihydroxy-L-phenylalanine + H2O (R00731, EC 1.14.18.1). Catalysed by tyrosinase: TYR (118713257). Alternatively: Tetrahydrobiopterin + L-Tyrosine + Oxygen <=> 3,4-Dihydroxy-L-phenylalanine + Dihydrobiopterin + H2O (R01815, EC 1.14.16.2). Catalysed by tyrosine 3-monooxygenase: TH (118713980).
2. 3,4-Dihydroxy-L-phenylalanine <=> Dopamine. 3,4-Dihydroxy-L-phenylalanine <=> Dopamine + CO2 (R02080, EC 4.1.1.28). Catalysed by aromatic-L-amino-acid/L-tryptophan decarboxylase: DDC (118727763).
3. Dopamine <=> L-Noradrenaline. Dopamine + 2 Ascorbate + Oxygen <=> L-Noradrenaline + 2 Monodehydroascorbate + H2O (R02535, EC 1.14.17.1). Catalysed by dopamine beta-monooxygenase: DBH (118708909).
4. L-Noradrenaline <=> L-Adrenaline. S-Adenosyl-L-methionine + L-Noradrenaline <=> S-Adenosyl-L-homocysteine + L-Adrenaline (R02533, EC 2.1.1.28). Catalysed by phenylethanolamine N-methyltransferase: PNMT (118702176).

Coenzyme A biosynthesis, pantothenate => CoA (module M00120, complete in this genome)
1. Pantothenate <=> D-4'-Phosphopantothenate. ATP + Pantothenate <=> ADP + D-4'-Phosphopantothenate (R03018, EC 2.7.1.33). Catalysed by type II pantothenate kinase: PANK2 (118707495), PANK3 (118710902), PANK1 (118719278).
2. D-4'-Phosphopantothenate <=> (R)-4'-Phosphopantothenoyl-L-cysteine. ATP + D-4'-Phosphopantothenate + L-Cysteine <=> AMP + Diphosphate + (R)-4'-Phosphopantothenoyl-L-cysteine (R04230, EC 6.3.2.51). Catalysed by phosphopantothenate---cysteine ligase (ATP): PPCS (118722913).
3. (R)-4'-Phosphopantothenoyl-L-cysteine <=> Pantetheine 4'-phosphate. (R)-4'-Phosphopantothenoyl-L-cysteine <=> Pantetheine 4'-phosphate + CO2 (R03269, EC 4.1.1.36). Catalysed by phosphopantothenoylcysteine decarboxylase: PPCDC (118728805).
4. Pantetheine 4'-phosphate <=> Dephospho-CoA. ATP + Pantetheine 4'-phosphate <=> Diphosphate + Dephospho-CoA (R03035, EC 2.7.7.3). Catalysed by phosphopantetheine adenylyltransferase / dephospho-CoA kinase: COASY (118726368).
5. Dephospho-CoA <=> CoA. ATP + Dephospho-CoA <=> ADP + CoA (R00130, EC 2.7.1.24). Catalysed by phosphopantetheine adenylyltransferase / dephospho-CoA kinase: COASY.

Sphingosine biosynthesis (module M00099, complete in this genome)
1. Palmitoyl-CoA <=> 3-Dehydrosphinganine. Palmitoyl-CoA + L-Serine <=> 3-Dehydrosphinganine + CoA + CO2 (R01281, EC 2.3.1.50). Catalysed by serine palmitoyltransferase: SPTLC3 (118707583), SPTLC1 (118714774), SPTLC2 (118714820).
2. 3-Dehydrosphinganine <=> Sphinganine. Sphinganine + NADP+ <=> 3-Dehydrosphinganine + NADPH + H+ (R02978, EC 1.1.1.102). Catalysed by 3-dehydrosphinganine reductase: KDSR (118707342).
3. Sphinganine <=> Dihydroceramide. Acyl-CoA + Sphinganine <=> CoA + Dihydroceramide (R06517, EC 2.3.1.291, 2.3.1.297, 2.3.1.298, 2.3.1.299). Catalysed by sphingoid base N-stearoyltransferase: CERS1 (118726060); sphingoid base N-palmitoyltransferase: CERS6 (118709783), CERS5 (118729927); very-long-chain ceramide synthase: CERS4 (118725975), CERS2 (118727471); very-long-chain ceramide synthase / ultra-long-chain ceramide synthase: CERS3 (118704309).
4. Dihydroceramide <=> N-Acylsphingosine. Dihydroceramide + 2 Ferrocytochrome b5 + Oxygen + 2 H+ <=> N-Acylsphingosine + 2 Ferricytochrome b5 + 2 H2O (R06519, EC 1.14.19.17). Catalysed by sphingolipid 4-desaturase/C4-monooxygenase: DEGS2 (118704263), DEGS1 (118727624).
5. N-Acylsphingosine <=> Sphingosine. N-Acylsphingosine + H2O <=> Fatty acid + Sphingosine (R01494, EC 3.5.1.23). Catalysed by alkaline ceramidase: ACER2 (118716613), ACER1 (118731247); acid ceramidase: ASAH1 (118730877); neutral ceramidase: ASAH2 (118719252).

N-glycan precursor trimming (module M00073, complete in this genome)
1. (Glc)3 (GlcNAc)2 (Man)9 (Asn)1 <=> (Glc)2 (GlcNAc)2 (Man)9 (Asn)1. H2O + G00009 <=> beta-D-Glucose + G00171 (R05979, EC 3.2.1.106). Catalysed by mannosyl-oligosaccharide glucosidase: MOGS (118717563).
2. (Glc)2 (GlcNAc)2 (Man)9 (Asn)1 <=> (Glc)1 (GlcNAc)2 (Man)9 (Asn)1. H2O + G00171 <=> D-Glucose + G00010 (R05980, EC 3.2.1.207). Catalysed by mannosyl-oligosaccharide alpha-1,3-glucosidase: GANAB (118707221).
3. (Glc)1 (GlcNAc)2 (Man)9 (Asn)1 <=> (GlcNAc)2 (Man)9 (Asn)1. H2O + G00010 <=> D-Glucose + G00011 (R05981, EC 3.2.1.207). Catalysed by mannosyl-oligosaccharide alpha-1,3-glucosidase: GANAB.
4. (GlcNAc)2 (Man)9 (Asn)1 <=> (GlcNAc)2 (Man)8 (Asn)1. H2O + G00011 <=> D-Mannose + G10694 (R06722, EC 3.2.1.209). Catalysed by endoplasmic reticulum Man9GlcNAc2 1,2-alpha-mannosidase: MAN1B1 (118707019).
5. (GlcNAc)2 (Man)8 (Asn)1 <=> (GlcNAc)2 (Man)5 (Asn)1. G10694 + 3 H2O <=> G00012 + 3 D-Mannose (R12479, EC 3.2.1.113). Catalysed by mannosyl-oligosaccharide alpha-1,2-mannosidase: MAN1A1 (118705058), MAN1C1 (118724495), MAN1A2 (118727405).

Keratan sulfate degradation (module M00079, complete in this genome)
1. Keratan sulfate <=> (Gal)2 (GlcNAc)2 (S)3. Reaction R07805. No gene is listed for this step.
2. (Gal)2 (GlcNAc)2 (S)3 <=> (Gal)2 (GlcNAc)2 (S)2. G01945 + H2O <=> G01977 + Sulfate (R07806, EC 3.1.6.4). Catalysed by N-acetylgalactosamine-6-sulfatase: GALNS (118720682).
3. (Gal)2 (GlcNAc)2 (S)2 <=> (Gal)1 (GlcNAc)2 (S)2. G01977 + H2O <=> G13073 + D-Galactose (R07807, EC 3.2.1.23). Catalysed by beta-galactosidase: GLB1 (118715762).
4. (Gal)1 (GlcNAc)2 (S)2 <=> (Gal)1 (GlcNAc)2 (S)1. G13073 + H2O <=> G13074 + Sulfate (R07808, EC 3.1.6.14). Catalysed by N-acetylglucosamine-6-sulfatase: GNS.
5. (Gal)1 (GlcNAc)2 (S)1 <=> (Gal)1 (GlcNAc)1 (S)1. G13074 + H2O <=> G01391 + N-Acetyl-D-glucosamine (R07809, EC 3.2.1.52). Catalysed by hexosaminidase: HEXB (118702689), HEXA (118729458).
* Alternative to steps 4-5: (Gal)1 (GlcNAc)2 (S)2 <=> (Gal)1 (GlcNAc)1 (S)1. G13073 + H2O <=> G01391 + N-Acetyl-D-glucosamine 6-sulfate (R07810, EC 3.2.1.52). Catalysed by hexosaminidase: HEXB, HEXA.

Molybdenum cofactor biosynthesis, GTP => molybdenum cofactor (module M00880, complete in this genome)
1. GTP <=> (8S)-3',8-Cyclo-7,8-dihydroguanosine 5'-triphosphate. GTP + S-Adenosyl-L-methionine + Reduced acceptor <=> (8S)-3',8-Cyclo-7,8-dihydroguanosine 5'-triphosphate + 5'-Deoxyadenosine + L-Methionine + Acceptor (R09394, EC 4.1.99.22). Catalysed by GTP 3',8-cyclase / cyclic pyranopterin monophosphate synthase: MOCS1 (118706131).
2. (8S)-3',8-Cyclo-7,8-dihydroguanosine 5'-triphosphate <=> Precursor Z. (8S)-3',8-Cyclo-7,8-dihydroguanosine 5'-triphosphate + H2O <=> Precursor Z + Diphosphate (R11372, EC 4.6.1.17). Catalysed by GTP 3',8-cyclase / cyclic pyranopterin monophosphate synthase: MOCS1.
3. Precursor Z <=> Molybdopterin. Precursor Z + 2 Thiocarboxy-[sulfur-carrier protein] <=> Molybdopterin + 2 Sulfur-carrier protein (R09395, EC 2.8.1.12). Catalysed by molybdopterin synthase catalytic subunit: MOCS2 (118703290).
4. Molybdopterin <=> Adenylated molybdopterin. ATP + Molybdopterin <=> Diphosphate + Adenylated molybdopterin (R09726, EC 2.7.7.75). Catalysed by gephyrin: GPHN (118716528).
5. Adenylated molybdopterin <=> Molybdoenzyme molybdenum cofactor. Adenylated molybdopterin + Molybdate <=> Molybdoenzyme molybdenum cofactor + AMP + H2O (R09735, EC 2.10.1.1). Catalysed by gephyrin: GPHN.

CMP-Neu5Ac/Neu5Gc biosynthesis, animals, UDP-GlcNAc => CMP-Neu5Ac => CMP-Neu5Gc (module M00955, complete in this genome)
1. UDP-N-acetyl-alpha-D-glucosamine <=> N-Acetyl-D-mannosamine. UDP-N-acetyl-alpha-D-glucosamine + H2O <=> N-Acetyl-D-mannosamine + UDP (R00414, EC 3.2.1.183). Catalysed by bifunctional UDP-N-acetylglucosamine 2-epimerase / N-acetylmannosamine kinase: GNE (118716325).
2. N-Acetyl-D-mannosamine <=> N-Acetyl-D-mannosamine 6-phosphate. ATP + N-Acetyl-D-mannosamine <=> ADP + N-Acetyl-D-mannosamine 6-phosphate (R02705, EC 2.7.1.60). Catalysed by bifunctional UDP-N-acetylglucosamine 2-epimerase / N-acetylmannosamine kinase: GNE.
3. N-Acetyl-D-mannosamine 6-phosphate <=> N-Acetylneuraminate 9-phosphate. N-Acetylneuraminate 9-phosphate + Orthophosphate <=> N-Acetyl-D-mannosamine 6-phosphate + Phosphoenolpyruvate + H2O (R04435, EC 2.5.1.56, 2.5.1.57). Catalysed by sialic acid synthase: NANS (118716275).
4. N-Acetylneuraminate 9-phosphate <=> N-Acetylneuraminate. N-Acetylneuraminate 9-phosphate + H2O <=> N-Acetylneuraminate + Orthophosphate (R01805, EC 3.1.3.29). Catalysed by N-acylneuraminate-9-phosphatase: NANP (118707430).
5. N-Acetylneuraminate <=> CMP-N-acetylneuraminate. CTP + N-Acetylneuraminate <=> Diphosphate + CMP-N-acetylneuraminate (R01117, EC 2.7.7.43). Catalysed by N-acylneuraminate/3-deoxy-D-glycero-D-galacto-nononate cytidylyltransferase: CMAS (118729455).
6. CMP-N-acetylneuraminate <=> CMP-N-glycoloylneuraminate. Reaction R01115. No gene is listed for this step.

Thyroid hormone biosynthesis, tyrosine => triiodothyronine/thyroxine (module M00043, complete in this genome)
1. L-Tyrosine <=> 3-Iodo-L-tyrosine. Hydroiodic acid + 3-Iodo-L-tyrosine <=> Iodine + L-Tyrosine (R03539, EC 1.11.1.8). Catalysed by thyroid peroxidase: TPO (118714838).
2. 3-Iodo-L-tyrosine <=> 3,5-Diiodo-L-tyrosine. Hydroiodic acid + 3,5-Diiodo-L-tyrosine <=> 3-Iodo-L-tyrosine + Iodine (R03973, EC 1.11.1.8). Catalysed by thyroid peroxidase: TPO.
3. 3,5-Diiodo-L-tyrosine <=> Triiodothyronine. 3-Iodo-L-tyrosine + 3,5-Diiodo-L-tyrosine + Hydrogen peroxide <=> Triiodothyronine + Dehydroalanine + 2 H2O (R03953, EC 1.11.1.8). Catalysed by thyroid peroxidase: TPO.
4. From the product of step 2: 3,5-Diiodo-L-tyrosine <=> Thyroxine. 2 3,5-Diiodo-L-tyrosine + Hydrogen peroxide <=> Thyroxine + Dehydroalanine + 2 H2O (R03208, EC 1.11.1.8). Catalysed by thyroid peroxidase: TPO.

Methionine degradation (module M00035, complete in this genome)
1. L-Methionine <=> S-Adenosyl-L-methionine. Reaction R00177 (MAT2B, 118711474, MAT2A, MAT1A), as in step 1 of module M00034.
2. S-Adenosyl-L-methionine <=> S-Adenosyl-L-homocysteine. S-Adenosyl-L-methionine + DNA cytosine <=> S-Adenosyl-L-homocysteine + 5-Methylcytosine in DNA (R04858, EC 2.1.1.37). Catalysed by DNA (cytosine-5)-methyltransferase 1: DNMT1 (118731143); DNA (cytosine-5)-methyltransferase 3: DNMT3A (118717235).
3. S-Adenosyl-L-homocysteine <=> L-Homocysteine. S-Adenosyl-L-homocysteine + H2O <=> Adenosine + L-Homocysteine (R00192, EC 3.13.2.1). Catalysed by adenosylhomocysteinase: AHCY (118708403), AHCYL2 (118712648), AHCYL1 (118727514).
4. L-Serine + L-Homocysteine <=> L-Cystathionine. L-Serine + L-Homocysteine <=> L-Cystathionine + H2O (R01290, EC 4.2.1.22). Catalysed by cystathionine beta-synthase: CBS (118723895).

Adenine ribonucleotide biosynthesis, IMP => ADP,ATP (module M00049, complete in this genome)
1. IMP <=> N6-(1,2-Dicarboxyethyl)-AMP. GTP + IMP + L-Aspartate <=> GDP + Orthophosphate + N6-(1,2-Dicarboxyethyl)-AMP (R01135, EC 6.3.4.4). Catalysed by adenylosuccinate synthase: ADSS1 (118714857), ADSS2 (118727650), 118730005.
2. N6-(1,2-Dicarboxyethyl)-AMP <=> AMP. N6-(1,2-Dicarboxyethyl)-AMP <=> Fumarate + AMP (R01083, EC 4.3.2.2). Catalysed by adenylosuccinate lyase: ADSL.
3. AMP => ADP. ATP + AMP <=> 2 ADP (R00127, EC 2.7.4.3). Catalysed by adenylate kinase: AK1 (118706663), AK8 (118708919), AK7 (118714110), AK5 (118722328), AK4 (118722421), AK2 (118722792); adenylate kinase: AK6 (118702661); adenylate/nucleoside-diphosphate kinase: AK9. Alternatively: Nucleoside triphosphate + AMP <=> NDP + ADP (R00333, EC 2.7.4.10). Catalysed by nucleoside-triphosphate--adenylate kinase: AK3 (118716547).
4. ADP <=> ATP. ATP + NDP <=> ADP + Nucleoside triphosphate (R00331, EC 2.7.4.6). Catalysed by nucleoside-diphosphate kinase: NME3, NME6, NME7, NME2, 118726286, 118728875, NME4; adenylate/nucleoside-diphosphate kinase: AK9.

Inositol phosphate metabolism, PI=> PIP2 => Ins(1,4,5)P3 => Ins(1,3,4,5)P4 (module M00130, complete in this genome)
1. 1-Phosphatidyl-D-myo-inositol <=> 1-Phosphatidyl-1D-myo-inositol 4-phosphate. ATP + 1-Phosphatidyl-D-myo-inositol <=> ADP + 1-Phosphatidyl-1D-myo-inositol 4-phosphate (R03361, EC 2.7.1.67). Catalysed by phosphatidylinositol 4-kinase A: PI4KA (118725383); phosphatidylinositol 4-kinase type 2: PI4K2B (118708157), PI4K2A (118719352); phosphatidylinositol 4-kinase B: PI4KB (118727270).
2. 1-Phosphatidyl-1D-myo-inositol 4-phosphate <=> 1-Phosphatidyl-D-myo-inositol 4,5-bisphosphate. ATP + 1-Phosphatidyl-1D-myo-inositol 4-phosphate <=> ADP + 1-Phosphatidyl-D-myo-inositol 4,5-bisphosphate (R03469, EC 2.7.1.68). Catalysed by 1-phosphatidylinositol-4-phosphate 5-kinase: PIP5K1B (118716514), PIP5K1A (118727220), PIP5K1C (118731339); phosphatidylinositol-4-phosphate 5-kinase-like protein 1: PIP5KL1 (118706634).
3. 1-Phosphatidyl-D-myo-inositol 4,5-bisphosphate <=> D-myo-Inositol 1,4,5-trisphosphate. 1-Phosphatidyl-D-myo-inositol 4,5-bisphosphate + H2O <=> D-myo-Inositol 1,4,5-trisphosphate + 1,2-Diacyl-sn-glycerol (R03435, EC 3.1.4.11). Catalysed by phosphatidylinositol phospholipase C, gamma-1: PLCG1 (118708113); phosphatidylinositol phospholipase C, delta: PLCD1 (118715487), PLCD4 (118717010), PLCD3 (118726225); phosphatidylinositol phospholipase C, beta: PLCB3 (118707269), PLCB4 (118707553), PLCB1 (118708478), PLCB2 (118723641); phosphatidylinositol phospholipase C, gamma-2: PLCG2 (118720533); phosphatidylinositol phospholipase C, epsilon: PLCE1 (118719315); phosphatidylinositol phospholipase C, zeta: PLCZ1 (118730728); phosphatidylinositol phospholipase C, eta: PLCH1 (118722585), PLCH2 (118732005).
4. D-myo-Inositol 1,4,5-trisphosphate <=> 1D-myo-Inositol 1,3,4,5-tetrakisphosphate. ATP + D-myo-Inositol 1,4,5-trisphosphate <=> ADP + 1D-myo-Inositol 1,3,4,5-tetrakisphosphate (R03433, EC 2.7.1.127). Catalysed by 1D-myo-inositol-triphosphate 3-kinase: ITPKC (118702268), ITPKA (118723336), ITPKB (118727690).

Inositol phosphate metabolism, Ins(1,3,4,5)P4 => Ins(1,3,4)P3 => myo-inositol (module M00131, complete in this genome)
1. 1D-myo-Inositol 1,3,4,5-tetrakisphosphate <=> 1D-myo-Inositol 1,3,4-trisphosphate. 1D-myo-Inositol 1,3,4,5-tetrakisphosphate + H2O <=> 1D-myo-Inositol 1,3,4-trisphosphate + Orthophosphate (R03430, EC 3.1.3.56). Catalysed by inositol polyphosphate 5-phosphatase INPP5A: INPP5A (118719566); inositol polyphosphate 5-phosphatase INPP5J/K: INPP5K (118702580), INPP5J (118725260).
2. 1D-myo-Inositol 1,3,4-trisphosphate <=> D-myo-Inositol 3,4-bisphosphate. 1D-myo-Inositol 1,3,4-trisphosphate + H2O <=> D-myo-Inositol 3,4-bisphosphate + Orthophosphate (R03427, EC 3.1.3.57). Catalysed by inositol polyphosphate 1-phosphatase: INPP1 (118710626).
3. D-myo-Inositol 3,4-bisphosphate <=> 1D-myo-Inositol 3-phosphate. D-myo-Inositol 3,4-bisphosphate + H2O <=> 1D-myo-Inositol 3-phosphate + Orthophosphate (R04372, EC 3.1.3.66). Catalysed by inositol polyphosphate-4-phosphatase: INPP4B (118710800), INPP4A (118727995).
4. 1D-myo-Inositol 3-phosphate <=> myo-Inositol. 1D-myo-Inositol 3-phosphate + H2O <=> myo-Inositol + Orthophosphate (R01187, EC 3.1.3.25). Catalysed by myo-inositol-1(or 4)-monophosphatase: IMPA2 (118707990), IMPA1 (118718456).

Glycosaminoglycan biosynthesis, linkage tetrasaccharide (module M00057, complete in this genome)
1. [Protein]-L-serine <=> (Xyl)1 (Ser)1. UDP-D-xylose + [Protein]-L-serine <=> UDP + G00154 (R05925, EC 2.4.2.26). Catalysed by protein xylosyltransferase: XYLT1 (118703684), XYLT2 (118726488).
2. (Xyl)1 (Ser)1 <=> (Gal)1 (Xyl)1 (Ser)1. UDP-D-galactose + G00154 <=> UDP + G00155 (R05926, EC 2.4.1.133). Catalysed by xylosylprotein 4-beta-galactosyltransferase: B4GALT7 (118710684).
3. (Gal)1 (Xyl)1 (Ser)1 <=> (Gal)2 (Xyl)1 (Ser)1. UDP-D-galactose + G00155 <=> UDP + G00156 (R05927, EC 2.4.1.134). Catalysed by galactosylxylosylprotein 3-beta-galactosyltransferase: B3GALT6 (118731977).
4. (Gal)2 (Xyl)1 (Ser)1 <=> (Gal)2 (GlcA)1 (Xyl)1 (Ser)1. UDP-D-glucuronate + G00156 <=> UDP + G00157 (R05928, EC 2.4.1.135). Catalysed by galactosylgalactosylxylosylprotein 3-beta-glucuronosyltransferase 3: B3GAT3 (118707238).

Histidine degradation, histidine => N-formiminoglutamate => glutamate (module M00045, complete in this genome)
1. L-Histidine <=> Urocanate. L-Histidine <=> Urocanate + Ammonia (R01168, EC 4.3.1.3). Catalysed by histidine ammonia-lyase: HAL (118730653).
2. Urocanate <=> 4-Imidazolone-5-propanoate. 4-Imidazolone-5-propanoate <=> Urocanate + H2O (R02914, EC 4.2.1.49). Catalysed by urocanate hydratase: UROC1 (118708302).
3. 4-Imidazolone-5-propanoate <=> N-Formimino-L-glutamate. 4-Imidazolone-5-propanoate + H2O <=> N-Formimino-L-glutamate (R02288, EC 3.5.2.7). Catalysed by imidazolonepropionase: AMDHD1 (118730657).
4. N-Formimino-L-glutamate <=> N-Formyl-L-glutamate. Reaction R02286. No gene is listed for this step.
5. N-Formyl-L-glutamate <=> L-Glutamate. Reaction R00525. No gene is listed for this step.
* Alternative to steps 4-5: N-Formimino-L-glutamate <=> L-Glutamate. 5-Formiminotetrahydrofolate + L-Glutamate <=> Tetrahydrofolate + N-Formimino-L-glutamate (R02287, EC 2.1.2.5). Catalysed by glutamate formiminotransferase / formiminotetrahydrofolate cyclodeaminase: FTCD (118724660).

Glycine cleavage system (module M00621, complete in this genome)
1. Glycine + Lipoylprotein <=> [Protein]-S8-aminomethyldihydrolipoyllysine + CO2 (R03425, EC 1.4.4.2). Catalysed by glycine cleavage system P protein (glycine dehydrogenase): GLDC (118716569).
2. [Protein]-S8-aminomethyldihydrolipoyllysine + Tetrahydrofolate <=> Dihydrolipoylprotein + 5,10-Methylenetetrahydrofolate + Ammonia (R04125, EC 2.1.2.10). Catalysed by glycine cleavage system T protein (aminomethyltransferase): AMT (118715670).
3. Dihydrolipoylprotein <=> Lipoylprotein. Dihydrolipoylprotein + NAD+ <=> Lipoylprotein + NADH + H+ (R03815, EC 1.8.1.4). Catalysed by dihydrolipoyl dehydrogenase: DLD.
4. From the substrate of step 2: Glycine + Tetrahydrofolate <=> Ammonia + 5,10-Methylenetetrahydrofolate. Glycine + Tetrahydrofolate + NAD+ <=> 5,10-Methylenetetrahydrofolate + Ammonia + CO2 + NADH + H+ (R01221, EC 1.4.1.27). Catalysed by glycine cleavage system P protein (glycine dehydrogenase): GLDC; dihydrolipoyl dehydrogenase: DLD; glycine cleavage system T protein (aminomethyltransferase): AMT; glycine cleavage system H protein: GCSH (118720912).

Galactose degradation, Leloir pathway, galactose => alpha-D-glucose-1P (module M00632, complete in this genome)
1. D-Galactose <=> alpha-D-Galactose (R10619, EC 5.1.3.3). Catalysed by aldose 1-epimerase: GALM (118717258).
